A KEGG organism pathway
Organism: Mycobacterium avium subsp. avium (Prokaryotes > Bacteria > Actinomycetota > Mycobacterium)
Genes are placed on KEGG's reference pathway by orthology. The organism may not use every step.
Only part of this genome's gene assignments is listed here.

Reaction sequence 1:
1. L-Aspartate => 4-Phospho-L-aspartate. ATP + L-Aspartate <=> ADP + 4-Phospho-L-aspartate (R00480, EC 2.7.2.4). Catalysed by aspartate kinase: ask (MAA44156_00125).
2. 4-Phospho-L-aspartate => L-Aspartate 4-semialdehyde. L-Aspartate 4-semialdehyde + Orthophosphate + NADP+ <=> 4-Phospho-L-aspartate + NADPH + H+ (R02291, EC 1.2.1.11). Catalysed by aspartate-semialdehyde dehydrogenase: asd (MAA44156_00124).
3. L-Aspartate 4-semialdehyde <=> L-Homoserine. L-Homoserine + NAD+ <=> L-Aspartate 4-semialdehyde + NADH + H+ (R01773, EC 1.1.1.3). Catalysed by homoserine dehydrogenase: hom (MAA44156_02804). Alternatively: L-Homoserine + NADP+ <=> L-Aspartate 4-semialdehyde + NADPH + H+ (R01775, EC 1.1.1.3). Catalysed by homoserine dehydrogenase: hom.
4. L-Homoserine => O-Phospho-L-homoserine. ATP + L-Homoserine <=> ADP + O-Phospho-L-homoserine (R01771, EC 2.7.1.39). Catalysed by homoserine kinase: thrB (MAA44156_02802).
5. O-Phospho-L-homoserine => L-Threonine. O-Phospho-L-homoserine + H2O <=> L-Threonine + Orthophosphate (R01466, EC 4.2.3.1). Catalysed by threonine synthase: thrC (MAA44156_02803).

Reaction sequence 2:
1. 3-Phospho-D-glycerate <=> 3-Phosphonooxypyruvate. 3-Phospho-D-glycerate + NAD+ <=> 3-Phosphonooxypyruvate + NADH + H+ (R01513, EC 1.1.1.95). Catalysed by D-3-phosphoglycerate dehydrogenase / 2-oxoglutarate reductase: serA_1 (MAA44156_00854), serA_2 (MAA44156_02439), yoaD (MAA44156_03881).
2. 3-Phosphonooxypyruvate <=> O-Phospho-L-serine. O-Phospho-L-serine + 2-Oxoglutarate <=> 3-Phosphonooxypyruvate + L-Glutamate (R04173, EC 2.6.1.52). Catalysed by phosphoserine aminotransferase: serC (MAA44156_03259).
3. O-Phospho-L-serine => L-Serine. O-Phospho-L-serine + H2O <=> L-Serine + Orthophosphate (R00582, EC 3.1.3.3). Catalysed by phosphoserine phosphatase: serB_1 (MAA44156_00793).

Reaction sequence 3:
1. Glycine + Lipoylprotein <=> [Protein]-S8-aminomethyldihydrolipoyllysine + CO2 (R03425, EC 1.4.4.2). Catalysed by glycine cleavage system P protein (glycine dehydrogenase): gcvP (MAA44156_01529).
2. [Protein]-S8-aminomethyldihydrolipoyllysine + Tetrahydrofolate <=> Dihydrolipoylprotein + 5,10-Methylenetetrahydrofolate + Ammonia (R04125, EC 2.1.2.10). Catalysed by glycine cleavage system T protein (aminomethyltransferase): gcvT (MAA44156_02174).
3. Dihydrolipoylprotein => Lipoylprotein. Dihydrolipoylprotein + NAD+ <=> Lipoylprotein + NADH + H+ (R03815, EC 1.8.1.4). Catalysed by dihydrolipoyl dehydrogenase: lpdC (MAA44156_04129).
4. From the substrate of step 2: Glycine + Tetrahydrofolate => Ammonia + 5,10-Methylenetetrahydrofolate. Glycine + Tetrahydrofolate + NAD+ <=> 5,10-Methylenetetrahydrofolate + Ammonia + CO2 + NADH + H+ (R01221, EC 1.4.1.27). Catalysed by glycine cleavage system P protein (glycine dehydrogenase): gcvP; dihydrolipoyl dehydrogenase: lpdC; glycine cleavage system T protein (aminomethyltransferase): gcvT; glycine cleavage system H protein: gcvH (MAA44156_01523).

Reaction sequence 4:
1. L-Serine + L-Homocysteine => L-Cystathionine. L-Serine + L-Homocysteine <=> L-Cystathionine + H2O (R01290, EC 4.2.1.22). Catalysed by cystathionine beta-synthase: cbs (MAA44156_03062).
2. L-Cystathionine <=> L-Cysteine. L-Cystathionine + H2O <=> L-Cysteine + Ammonia + 2-Oxobutanoate (R01001, EC 4.4.1.1). Catalysed by cystathionine gamma-lyase: mccB (MAA44156_00834).

Further reactions:
* Glycine <=> L-Serine. 5,10-Methylenetetrahydrofolate + Glycine + H2O <=> Tetrahydrofolate + L-Serine (R00945, EC 2.1.2.1). Catalysed by glycine hydroxymethyltransferase: glyA1 (MAA44156_03048).
* L-Serine => Pyruvate. L-Serine <=> Pyruvate + Ammonia (R00220, EC 4.3.1.19). Catalysed by threonine dehydratase: ilvA (MAA44156_01235).
* Aminoacetone => Methylglyoxal. Aminoacetone + H2O + Oxygen <=> Methylglyoxal + Ammonia + Hydrogen peroxide (R02529, EC 1.4.3.4). Catalysed by monoamine oxidase: puo (MAA44156_00632).
* L-Threonine => 2-Oxobutanoate. L-Threonine <=> 2-Oxobutanoate + Ammonia (R00996, EC 4.3.1.19). Catalysed by threonine dehydratase: ilvA.
* L-Serine => L-Cysteine. L-Serine + Hydrogen sulfide <=> L-Cysteine + H2O (R00891, EC 4.2.1.22). Catalysed by cystathionine beta-synthase: cbs.
* L-Serine => L-Tryptophan. L-Serine + Indoleglycerol phosphate <=> L-Tryptophan + D-Glyceraldehyde 3-phosphate + H2O (R02722, EC 4.2.1.20). Catalysed by tryptophan synthase alpha chain: trpA (MAA44156_01279).
* D-Glycerate => 2-Phospho-D-glycerate. D-Glycerate + ATP <=> 2-Phospho-D-glycerate + ADP (R08572, EC 2.7.1.165). Catalysed by glycerate 2-kinase: garK (MAA44156_02168).
* 2-Phospho-D-glycerate <=> 3-Phospho-D-glycerate (R01518, EC 5.4.2.11). Catalysed by 2,3-bisphosphoglycerate-dependent phosphoglycerate mutase: gpmA (MAA44156_04104).

This pathway is Glycine, serine and threonine metabolism - Mycobacterium avium subsp. avium.
KEGG pathway mavm00260
Class: Metabolism > Amino acid metabolism

Serine is derived from 3-phospho-D-glycerate, an intermediate of glycolysis, and glycine is derived from serine. Threonine is an essential amino acid, which animals cannot synthesize. In bacteria and plants, threonine is derived from aspartate.

Modules complete in this genome:
* Serine biosynthesis, glycerate-3P => serine (M00020)
* Cysteine biosynthesis, homocysteine + serine => cysteine (M00338)
* Threonine biosynthesis, aspartate => homoserine => threonine (M00018)
* Glycine cleavage system (M00621)
